# Phosphatidylethanolamine Biosynthesis PE(22:0/18:3(9Z,12Z,15Z)) (SMP0150735, PW152404)

Organism: Bos taurus
Category: Metabolite Pathway / Metabolic
Propagated by homology from SMP0015645

## Description
Phosphatidylethanolamines (PE) are a class of phospholipids that incorporate a phosphoric acid headgroup into a diacylglycerol backbone. They are the second most abundant phospholipid in eukaryotic cell membranes, and contrary to phosphatidylcholine, it is concentrated with phosphatidylserine in the cell membrane's inner leaflet. In Homo sapiens, there exist two phosphatidylethanolamine biosynthesis pathways. In the visualization, all enzymes that are dark green in colour are membrane-localized. The first pathway synthesizes phosphatidylethanolamine from ethanolamine via the Kennedy pathway. First, the cytosol-localized enzyme choline/ethanolamine kinase catalyzes the conversion of choline into phosphocholine. Second, choline-phosphate cytidylyltransferase, localized to the endoplasmic reticulum membrane, catalyzes the conversion of phosphocholine to CDP-choline. Last, choline/ethanolaminephosphotransferase catalyzes phosphatidylcholine biosynthesis from CDP-choline. It requires either magnesium or manganese ions as cofactors. Phosphatidylethanolamine is also synthesized from phosphatidylserine at the mitochondrial inner membrane by phosphatidylserine decarboxylase. Phosphatidylserine, itself, is synthesized using a base-exchange reaction with phosphatidylcholine. This reaction is catalyzed by phosphatidylserine synthase which is located in the endoplasmic reticulum membrane.

## Reactions among these elements
1. Ethanolamine + Adenosine triphosphate => O-Phosphoethanolamine + Adenosine diphosphate + Hydrogen Ion; catalysed by Choline/ethanolamine kinase
2. Cytidine triphosphate + O-Phosphoethanolamine => Pyrophosphate + CDP-ethanolamine; catalysed by Ethanolamine-phosphate cytidylyltransferase (PCYT2)
3. CDP-ethanolamine + DG(22:0/18:3(9Z,12Z,15Z)/0:0) => Cytidine monophosphate + PE(22:0/18:3(9Z,12Z,15Z)); catalysed by Choline/ethanolaminephosphotransferase
4. PC(22:0/18:3(9Z,12Z,15Z)) + L-Serine => Choline + PS(22:0/18:3(9Z,12Z,15Z)); catalysed by Phosphatidylserine synthase
5. PS(22:0/18:3(9Z,12Z,15Z)) => PE(22:0/18:3(9Z,12Z,15Z)) + Carbon dioxide; catalysed by Phosphatidylserine decarboxylase

## Proteins
Ethanolamine-phosphate cytidylyltransferase (PCYT2, Q5EA75)

## Metabolites
Adenosine diphosphate; Adenosine triphosphate; Carbon dioxide; CDP-ethanolamine; Choline; Cytidine monophosphate; Cytidine triphosphate; DG(22:0/18:3(9Z,12Z,15Z)/0:0); Ethanolamine; Hydrogen Ion; L-Serine; O-Phosphoethanolamine; PC(22:0/18:3(9Z,12Z,15Z)); PE(22:0/18:3(9Z,12Z,15Z)); Phosphatidylcholine; PS(22:0/18:3(9Z,12Z,15Z)); Pyrophosphate

## References
PMID 19393038, PMID 16305752, PMID 6859873